Histidine metabolism in Neisseria meningitidis
Subsystem of 487.517 (emmamglass/PATHGENN), a genome-scale metabolic model of Neisseria meningitidis. It holds 9 reactions and 12 genes.
The model file names no subsystems; reactions are grouped by the subsystem or pathway that their identifiers have in BiGG, VMH, KEGG or MetaCyc, so a group may be only a fragment of its pathway.
The model names genes by KEGG entries, such as nma:NMA1023. These are probably homologs, not this organism's own genes.

- ATP + PRPP -> Phosphoribosyl-ATP + PPi + H+ in the cytosol. Phosphoribosyladenosine Triphosphate:Pyrophosphate Phosphoribosyltransferase (EC 2.4.2.17), encoded by nma:NMA1023 or nme:NMB1579.
- H2O + Phosphoribosyl-ATP -> PPi + 2 H+ + Phosphoribosyl-AMP in the cytosol. Phosphoribosyl-Atp Pyrophosphatase (EC 3.6.1.31), encoded by nmw:NMAA_0456 or vff:VITFI_CDS0187.
- Phosphoribosyl-AMP + H2O <-> phosphoribosylformiminoaicar-phosphate in the cytosol. 1-(5-phospho-D-ribosyl)-AMP 1,6-hydrolase (EC 3.5.4.19), encoded by nma:NMA0837 or vff:VITFI_CDS0187.
- phosphoribosylformiminoaicar-phosphate <-> phosphoribulosylformimino-AICAR-phosphate in the cytosol. 1-(5-Phosphoribosyl)-5-[(5-Phosphoribosylamino)Methylideneamino]Imidazole-4-Carboxamide Ketol-Isomerase (EC 5.3.1.16), encoded by nmw:NMAA_0479.
- phosphoribulosylformimino-AICAR-phosphate + L-Glutamine -> D-erythro-imidazol-glycerol-phosphate + L-Glutamate + H+ + AICAR in the cytosol. GLUTAMIDOTRANS-RXN (EC 2.4.2.-, 4.1.3.-, 4.3.2.10), encoded by nmz:NMBNZ0533_0671 or rsy:RSUY_05230 or nmw:NMAA_0480.
- imidazole acetol-phosphate + L-Glutamate <-> L-histidinol-phosphate + 2-Oxoglutarate in the cytosol. 5-Amino-2-oxopentanoate:2-oxoglutarate aminotransferase (EC 2.6.1.9), encoded by nmw:NMAA_1263.
- D-erythro-imidazol-glycerol-phosphate -> H2O + imidazole acetol-phosphate in the cytosol. D-erythro-1-(Imidazol-4-yl)glycerol 3-phosphate hydro-lyase (EC 4.2.1.19), encoded by nmp:NMBB_1813.
- L-Histidinol + NAD <-> NADH + H+ + L-Histidinal in the cytosol. Histidinol dehydrogenase (EC 1.1.1.23), encoded by nme:NMB1581.
- L-Histidinal + H2O + NAD <-> L-Histidine + NADH + 2 H+ in the cytosol. Histidinal dehydrogenase (EC 1.1.1.23), encoded by nme:NMB1581.